Cardiolipin Biosynthesis CL(10:0/i-15:0/16:0/a-17:0) (PW183087)

Organism: Homo sapiens
Category: Metabolic

Summary:
Cardiolipin (CL) is an important component of the inner mitochondrial membrane where it constitutes about 20% of the total lipid composition. It is essential for the optimal function of numerous enzymes that are involved in mitochondrial energy metabolism (Wikipedia). Cardiolipin biosynthesis occurs mainly in the mitochondria, but there also exists an alternative synthesis route for CDP-diacylglycerol that takes place in the endoplasmic reticulum. This second route may supplement this pathway. All membrane-localized enzymes are coloured dark green in the image. First, dihydroxyacetone phosphate (or glycerone phosphate) from glycolysis is used by the cytosolic enzyme glycerol-3-phosphate dehydrogenase [NAD(+)] to synthesize sn-glycerol 3-phosphate. Second, the mitochondrial outer membrane enzyme glycerol-3-phosphate acyltransferase esterifies an acyl-group to the sn-1 position of sn-glycerol 3-phosphate to form 1-acyl-sn-glycerol 3-phosphate (lysophosphatidic acid or LPA). Third, the enzyme 1-acyl-sn-glycerol-3-phosphate acyltransferase converts LPA into phosphatidic acid (PA or 1,2-diacyl-sn-glycerol 3-phosphate) by esterifying an acyl-group to the sn-2 position of the glycerol backbone. PA is then transferred to the inner mitochondrial membrane to continue cardiolipin synthesis. Fourth, magnesium-dependent phosphatidate cytidylyltransferase catalyzes the conversion of PA into CDP-diacylglycerol. Fifth, CDP-diacylglycerol--glycerol-3-phosphate 3-phosphatidyltransferase synthesizes phosphatidylglycerophosphate (PGP). Sixth, phosphatidylglycerophosphatase and protein-tyrosine phosphatase dephosphorylates PGP to form phosphatidylglycerol (PG). Last, cardiolipin synthase catalyzes the synthesis of cardiolipin by transferring a phosphatidyl group from a second CDP-diacylglycerol to PG. It requires a divalent metal cation cofactor.

Reactions among these elements:
1. Dihydroxyacetone phosphate + NADH => Glycerol 3-phosphate + NAD; enzyme: Glycerol-3-phosphate dehydrogenase [NAD(+)], cytoplasmic (GPD1)
2. Decanoyl-CoA + Glycerol 3-phosphate => Coenzyme A + LysoPA(10:0/0:0); enzyme: Glycerol-3-phosphate acyltransferase (GPAM), glycerol-3-phosphate acyltransferase
3. LysoPA(10:0/0:0) + Isopentadecanoyl-CoA => Coenzyme A + PA(10:0/i-15:0); enzyme: 1-Acyl-sn-glycerol-3-phosphate acyltransferase epsilon

Proteins:
Glycerol-3-phosphate dehydrogenase [NAD(+)], cytoplasmic (GPD1, P21695); 1-Acyl-sn-glycerol-3-phosphate acyltransferase epsilon (AGPAT5, Q9NUQ2); Phosphatidate cytidylyltransferase 2 (CDS2, O95674); CDP-diacylglycerol--glycerol-3-phosphate 3-phosphatidyltransferase, mitochondrial (PGS1, Q32NB8); Phosphatidylglycerophosphatase and protein-tyrosine phosphatase 1 (PTPMT1, Q8WUK0); Cardiolipin synthase (CRLS1, Q9UJA2); Glycerol-3-phosphate acyltransferase

Genes in the diagram:
GPAM

Metabolites:
Coenzyme A; Cytidine monophosphate; Cytidine triphosphate; Decanoyl-CoA; Dihydroxyacetone phosphate; Glycerol 3-phosphate; Hydrogen Ion; Isopentadecanoyl-CoA; LysoPA(10:0/0:0); NAD; NADH; PA(10:0/i-15:0); PG(16:0/16:0); Phosphate; Pyrophosphate; Water

References:
PMID 16678169, PMID 21173190, PMID 22409430, PMID 16460752